One subsystem of Nostoc-punctiforme (paromita98/RECONSTRUCTION-OF-GENOME-SCALE-METABOLIC-MODEL), a genome-scale metabolic model of Nostoc punctiforme: 4 reactions and 1 gene.

reaction | equation | compartment | EC | gene rule | PMID
Anthranilate:CoA ligase (AMP-forming) | ATP + CoA + Anthranilate -> PPi + AMP + Anthranilyl-CoA | cytosol | 6.2.1.32 | - | -
anthranilyl-CoA,NADH:oxygen oxidoreductase (de-aromatizing) | 2 H+ + O2 + 2 NADH + Anthranilyl-CoA -> H2O + 2 NAD + 2-Amino-5-oxo-cyclohex-1-enecarboxy-CoA | cytosol | 1.14.13.40 | NC_010628_1_3370402_3371469 | -
anthranilyl-CoA,NADH:oxygen oxidoreductase (de-aromatizing) | 2 H+ + O2 + 2 NADPH + Anthranilyl-CoA -> H2O + 2 NADP + 2-Amino-5-oxo-cyclohex-1-enecarboxy-CoA | cytosol | 1.14.13.40 | NC_010628_1_3370402_3371469 | -
N-Methylanthranilate:CoA ligase (AMP-forming) | ATP + CoA + N-Methylanthranilate -> PPi + AMP + N-Methylanthraniloyl-CoA | cytosol | 6.2.1.32 | - | -

Subsystem: anthranilate degradation II (aerobic)